Flagellar assembly - Chlamydia trachomatis L2b/UCH-1/proctitis
KEGG pathway ctl02040
Organism: Chlamydia trachomatis L2b/UCH-1/proctitis (Prokaryotes > Bacteria > Chlamydiota > Chlamydia)
Projected from a reference pathway through KEGG orthologs, so not all of it need apply to this organism.
Class: Cellular Processes > Cell motility

Genes:
* fliF (CTLon_0088): flagellar M-Ring Protein [K02409]
* CTLon_0087: conserved hypothetical protein [K02411]
* fliI (CTLon_0086): flagellum-specific ATP synthase [K02412; EC 7.4.2.8]
* sctQ (CTLon_0041): Type III secretion component, basal body [K02417]
* flhA (CTLon_0311): Flagellar biosynthesis protein (export) [K02400]
* rpoD (CTLon_0873): RNA polymerase sigma factor [K03086]
* rpoN (CTLon_0867): RNA polymerase sigma-54 factor [K03092]
* fliA (CTLon_0312): RNA polymerase sigma factor [K02405]
